One subsystem of Zobellia_galactanivorans_SEED_model (sandialabs/RetSynth), a genome-scale metabolic model of Zobellia galactanivorans: 9 reactions and 10 genes.
The model file names no subsystems; reactions are grouped by the subsystem or pathway that their identifiers have in BiGG, VMH, KEGG or MetaCyc, so a group may be only a fragment of its pathway.

1. O-Phospho-4-hydroxy-L-threonine phospho-lyase (adding water), EC 4.2.3.1
   H2O + 4-(Phosphonooxy)-threonine -> 4-Hydroxy-L-threonine + H+ + Phosphate  (cytosol_0)
   Genes: kb|g.27051.CDS.443 or kb|g.27051.CDS.1389

2. Pyridoxamine-5'-phosphate:oxygen oxidoreductase (deaminating), EC 1.4.3.5
   H2O + Pyridoxamine phosphate + O2 -> Pyridoxal phosphate + NH3 + H2O2  (cytosol_0)
   Genes: kb|g.27051.CDS.840

3. D-erythrose 4-phosphate:NAD+ oxidoreductase, EC 1.2.1.72
   D-Erythrose4-phosphate + H2O + NAD -> 2 H+ + NADH + 4-Phosphoerythronate  (cytosol_0)
   Genes: kb|g.27051.CDS.478 or kb|g.27051.CDS.4116 or kb|g.27051.CDS.213 or kb|g.27051.CDS.3364

4. O-Phospho-4-hydroxy-L-threonine:2-oxoglutarate aminotransferase, EC 2.6.1.52
   4-(Phosphonooxy)-threonine + 2-Oxoglutarate <-> 2-Oxo-3-hydroxy-4-phosphobutanoate + L-Glutamate  (cytosol_0)
   Genes: kb|g.27051.CDS.4615

5. NAD-dependent threonine 4-phosphate dehydrogenase, EC 1.1.1.262
   NAD + 4-(Phosphonooxy)-threonine <-> H+ + 2-Amino-3-oxo-4-phosphonooxybutyrate + NADH  (cytosol_0)
   Genes: kb|g.27051.CDS.1844

6. rxn05116
   H+ + 2-Amino-3-oxo-4-phosphonooxybutyrate -> CO2 + 3-Amino-2-oxopropyl phosphate  (cytosol_0)
   Genes: unknown gene

7. pyridoxine 5'-phosphate synthase, EC 2.6.99.2
   1-deoxy-D-xylulose5-phosphate + 3-Amino-2-oxopropyl phosphate -> 2 H+ + 2 H2O + Phosphate + Pyridoxine phosphate  (cytosol_0)
   Genes: kb|g.27051.CDS.2497

8. Pyridoxine 5-phosphate:oxygen oxidoreductase (deaminating), EC 1.4.3.5
   O2 + Pyridoxine phosphate -> Pyridoxal phosphate + H2O2  (cytosol_0)
   Genes: kb|g.27051.CDS.840

9. rxn05144
   D-Ribulose5-phosphate + Glyceraldehyde3-phosphate + L-Glutamine -> 2 H+ + Pyridoxal phosphate + Phosphate + 3 H2O + L-Glutamate  (cytosol_0)
   Genes: unknown gene

Genes: kb|g.27051.CDS.443, kb|g.27051.CDS.1389, kb|g.27051.CDS.840, kb|g.27051.CDS.478, kb|g.27051.CDS.4116, kb|g.27051.CDS.213, kb|g.27051.CDS.3364, kb|g.27051.CDS.4615, kb|g.27051.CDS.2497, kb|g.27051.CDS.1844

Subsystem: Vitamin B6 metabolism